Cardiolipin Biosynthesis CL(a-13:0/i-13:0/a-15:0/a-15:0)[rac] (SMP0433556)

Organism: Mus musculus
Category: Metabolite Pathway / Metabolic

Description:
Cardiolipin (CL) is an important component of the inner mitochondrial membrane where it constitutes about 20% of the total lipid composition. It is essential for the optimal function of numerous enzymes that are involved in mitochondrial energy metabolism (Wikipedia). Cardiolipin biosynthesis occurs mainly in the mitochondria, but there also exists an alternative synthesis route for CDP-diacylglycerol that takes place in the endoplasmic reticulum. This second route may supplement this pathway. All membrane-localized enzymes are coloured dark green in the image. First, dihydroxyacetone phosphate (or glycerone phosphate) from glycolysis is used by the cytosolic enzyme glycerol-3-phosphate dehydrogenase [NAD(+)] to synthesize sn-glycerol 3-phosphate. Second, the mitochondrial outer membrane enzyme glycerol-3-phosphate acyltransferase esterifies an acyl-group to the sn-1 position of sn-glycerol 3-phosphate to form 1-acyl-sn-glycerol 3-phosphate (lysophosphatidic acid or LPA). Third, the enzyme 1-acyl-sn-glycerol-3-phosphate acyltransferase converts LPA into phosphatidic acid (PA or 1,2-diacyl-sn-glycerol 3-phosphate) by esterifying an acyl-group to the sn-2 position of the glycerol backbone. PA is then transferred to the inner mitochondrial membrane to continue cardiolipin synthesis. Fourth, magnesium-dependent phosphatidate cytidylyltransferase catalyzes the conversion of PA into CDP-diacylglycerol. Fifth, CDP-diacylglycerol--glycerol-3-phosphate 3-phosphatidyltransferase synthesizes phosphatidylglycerophosphate (PGP). Sixth, phosphatidylglycerophosphatase and protein-tyrosine phosphatase dephosphorylates PGP to form phosphatidylglycerol (PG). Last, cardiolipin synthase catalyzes the synthesis of cardiolipin by transferring a phosphatidyl group from a second CDP-diacylglycerol to PG. It requires a divalent metal cation cofactor.

Proteins:
Glycerol-3-phosphate dehydrogenase [NAD(+)], cytoplasmic (Gpd1, P13707); Glycerol-3-phosphate dehydrogenase [NAD(+)], cytoplasmic (Gpd1, Q5DTS5); 1-Acyl-sn-glycerol-3-phosphate acyltransferase epsilon (Agpat5, Q9D1E8); 1-acyl-sn-glycerol-3-phosphate acyltransferase epsilon (Agpat5, Q8CGN6); Phosphatidate cytidylyltransferase 2 (Cds2, Q99L43); Phosphatidate cytidylyltransferase 2 (Cds2, Q6NSU1); CDP-diacylglycerol--glycerol-3-phosphate 3-phosphatidyltransferase, mitochondrial (Pgs1, Q8BHF7); CDP-diacylglycerol--glycerol-3-phosphate 3-phosphatidyltransferase, mitochondrial (Pgs1, Q8R4R7); Phosphatidylglycerophosphatase and protein-tyrosine phosphatase 1 (Ptpmt1, Q66GT5); Phosphatidylglycerophosphatase and protein-tyrosine phosphatase 1 (Ptpmt1, Q9D622); Glycerol-3-phosphate acyltransferase; Cardiolipin synthase

Genes in the diagram:
Gpam, Crls1

Metabolites:
Anteisotridecanoyl-CoA; CDP-DG(a-13:0/i-13:0); CDP-DG(a-15:0/a-15:0); Coenzyme A; Cytidine monophosphate; Cytidine triphosphate; Dihydroxyacetone phosphate; Glycerol 3-phosphate; Hydrogen Ion; Isotridecanoyl-CoA; LysoPA(a-13:0/0:0); NAD; NADH; PA(a-13:0/i-13:0); PG(16:0/16:0); PGP(a-13:0/i-13:0); Phosphate; Pyrophosphate; Water

Reactions among these elements:
1. Dihydroxyacetone phosphate + NADH => Glycerol 3-phosphate + NAD; catalyst: Glycerol-3-phosphate dehydrogenase [NAD(+)], cytoplasmic (Gpd1)
2. Anteisotridecanoyl-CoA + Glycerol 3-phosphate => Coenzyme A + LysoPA(a-13:0/0:0); catalyst: Glycerol-3-phosphate acyltransferase
3. LysoPA(a-13:0/0:0) + Isotridecanoyl-CoA => PA(a-13:0/i-13:0) + Coenzyme A; catalyst: 1-Acyl-sn-glycerol-3-phosphate acyltransferase epsilon
4. Cytidine triphosphate + PA(a-13:0/i-13:0) => Pyrophosphate + CDP-DG(a-13:0/i-13:0); catalyst: Phosphatidate cytidylyltransferase 2
5. CDP-DG(a-13:0/i-13:0) + Glycerol 3-phosphate => PGP(a-13:0/i-13:0) + Cytidine monophosphate; catalyst: CDP-diacylglycerol--glycerol-3-phosphate 3-phosphatidyltransferase, mitochondrial

References:
PMID 3027100, PMID 3755721, PMID 3015943, PMID 1721057, PMID 16682971, PMID 16141072